Sulfur metabolism in Escherichia coli IAI1
Subsystem of AGORA2 Escherichia coli IAI1, a genome-scale metabolic model of Escherichia coli IAI1, version 2.01. It holds 13 reactions and 21 genes.

- S-Alkyl-L-cysteine S-oxide ⇌ 2-aminoacrylic acid + Alkyl sulfenate in the cytosol. S-Alkyl-L-cysteine S-oxide alkyl-sulfenate-lyase, encoded by ECIAI1_RS15795 or WP_000763931.1.
- Menaquinol 8 + Phosphoadenosine phosphosulfate → 2 H+ + Menaquinone 8 + adenosine 3,5-bismonophosphate(4-) + Sulfite in the cytosol. Adenosine phosphosulfate reductase (Menaquinol) (EC 1.8.4.8), encoded by 585034.5.2816_12.peg.
- 5 H+ + 3 NADPH + Sulfite → 3 H2O + Hydrogen sulfide + 3 NADP+ in the cytosol. sulfite reductase (NADPH2) (EC 1.8.1.2), encoded by 585034.5.2817_14.peg or 585034.5.2818_15.peg.
- 2 Reduced glutathione + thiosulfate(2-) ⇌ Oxidized glutathione + Hydrogen sulfide + Sulfite in the cytosol. Thiosulfate thiol sulfurtransferase, encoded by WP_000144602.1.
- hydrogen cyanide + thiosulfate(2-) ⇌ H+ + Sulfite + thiocyanate in the cytosol. Thiosulfate Sulfurtransferase (EC 2.8.1.1), encoded by ECIAI1_RS17835.
- 2 Aryl thiol + Hydroperoxide ⇌ H2O + alcohol + Oxidized thiol-containing reductant (R-S-S-R) in the cytosol. thiol-containing-reductant:hydroperoxide oxidoreductase, encoded by WP_001068682.1.
- H2O + S-Methyl-3-phospho-1-thio-D-glycerate ⇌ H+ + S-Methyl-1-thio-D-glycerate + phosphate in the cytosol. S-Methyl-3-phospho-1-thio-D-glycerate phosphohydrolase, encoded by WP_001031706.1 or ECIAI1_RS17625.
- phosphate + Sulfoacetaldehyde → Acetyl phosphate + H+ + Sulfite in the cytosol. Sulfoacetaldehyde acetyltransferase (EC 2.3.3.15), encoded by ECIAI1_RS01665 or WP_001285909.1.
- ATP + GTP + H2O + sulfate → 5-adenylyl sulfate(2-) + GDP + phosphate + Diphosphate in the cytosol. Sulfate adenyltransferase (EC 2.7.7.4), encoded by ECIAI1_RS14285 and (WP_000372108.1 or ECIAI1_RS14290).
- 2-Oxoglutarate + O2 + Taurine → Aminoacetaldehyde + CO2 + H+ + Sulfite + Succinate in the cytosol. Taurine dioxygenase (EC 1.14.11.17), encoded by ECIAI1_RS01825.
- Reduced FMN + O2 + Taurine → Aminoacetaldehyde + FMN + H2O + H+ + Sulfite in the cytosol. FMN-dependent monooxygenase taurine, encoded by WP_000055991.1 or ECIAI1_RS04980.
- H2O + Phosphoadenosine phosphosulfate + Reduced thioredoxin → AMP + 2 H+ + phosphate + Sulfite + Oxidized thioredoxin in the cytosol. AMP,sulfite:thioredoxin-disulfide oxidoreductase(adenosine-5-phosphosulfate-forming) (EC 1.8.4.10), encoded by ECIAI1_RS14345 and unknown gene.
- H+ + NADPH + Oxidized thioredoxin ⇌ NADP+ + Reduced thioredoxin in the cytosol. Thioredoxin reductase (EC 1.8.1.9), encoded by ECIAI1_RS04740 or WP_000537418.1.

Genes: ECIAI1_RS15795, WP_000763931.1, 585034.5.2816_12.peg, WP_001068682.1, WP_001031706.1, ECIAI1_RS17625, ECIAI1_RS14345, ECIAI1_RS01665, WP_001285909.1, ECIAI1_RS14285, WP_000372108.1, ECIAI1_RS14290, 585034.5.2817_14.peg, 585034.5.2818_15.peg, ECIAI1_RS01825, WP_000055991.1, ECIAI1_RS04980, ECIAI1_RS17835, ECIAI1_RS04740, WP_000537418.1, WP_000144602.1